A KEGG organism pathway
Organism: Rhodococcoides fascians PBTS 2 (Prokaryotes > Bacteria > Actinomycetota > Rhodococcoides)
Projected from a reference pathway through KEGG orthologs, so not all of it need apply to this organism.

Reactions:
alpha-D-Sedoheptulopyranose 7-phosphate => 2-epi-5-epi-Valiolone. alpha-D-Sedoheptulopyranose 7-phosphate <=> 2-epi-5-epi-Valiolone + Orthophosphate (R10937, EC 4.2.3.152). Catalysed by 2-epi-5-epi-valiolone synthase: aroB_3 (A3Q41_04747).
2-epi-5-epi-Valiolone => 2-epi-5-epi-Valiolone 7-phosphate. ATP + 2-epi-5-epi-Valiolone <=> ADP + 2-epi-5-epi-Valiolone 7-phosphate (R11185, EC 2.7.1.188). Catalysed by 2-epi-5-epi-valiolone 7-kinase: nanK_2 (A3Q41_04756).
5-epi-Valiolone 7-phosphate => 5-epi-Valiolol 7-phosphate. 5-epi-Valiolone 7-phosphate + NADH + H+ <=> 5-epi-Valiolol 7-phosphate + NAD+ (R11243, EC 1.1.1.-). Catalysed by 2-epi-valiolone-7-phosphate 1-reductase: gutB_3 (A3Q41_04757).
D-Glucose 1-phosphate => dTDP-glucose. dTTP + D-Glucose 1-phosphate <=> Diphosphate + dTDP-glucose (R02328, EC 2.7.7.24). Catalysed by glucose-1-phosphate thymidylyltransferase: rmlA_1 (A3Q41_01317), rmlA_2 (A3Q41_02131).
dTDP-glucose => dTDP-4-oxo-6-deoxy-D-glucose. dTDP-glucose <=> dTDP-4-oxo-6-deoxy-D-glucose + H2O (R06513, EC 4.2.1.46). Catalysed by dTDP-glucose 4,6-dehydratase: rmlB_1 (A3Q41_01311), rmlB_2 (A3Q41_02130).

Compounds on the reference map, across all species:
D-Glucose 1-phosphate; dTDP-glucose; dTDP-4-amino-4,6-dideoxy-D-glucose; Acarbose; dTDP-4-oxo-6-deoxy-D-glucose; Validamycin A; 2-epi-5-epi-Valiolone; 2-epi-5-epi-Valiolone 7-phosphate; 5-epi-Valiolone 7-phosphate; 5-epi-Valiolone; 2-Keto-5-epi-valiolone; Valienone; Valienone 7-phosphate; Salbostatin; Cetoniacytone A; Validoxylamine A; alpha-D-Sedoheptulopyranose 7-phosphate; Acarbose 7IV-phosphate; 5-epi-Valiolol 7-phosphate; 1-epi-Valienol 7-phosphate; 1,7-Diphospho-1-epi-valienol; NDP-1-epi-valienol 7-phosphate; dTDP-acarviose-7-phosphate; 1-epi-Valienol 1-phosphate; NDP-1-epi-valienol; Salbostatin 6'-phosphate; Validamine 7-phosphate; Validone 7-phosphate; Validoxylamine A 7'-phosphate; 2-Amino-5-epi-valiolone; 2-Aminovalienone; Cetoniacytone B; Validamycin B; Valienol 1-phosphate; GDP-valienol; Valienol 7-phosphate

Name of this pathway: Acarbose and validamycin biosynthesis - Rhodococcoides fascians PBTS 2
KEGG pathway rhs00525
Class: Metabolism > Biosynthesis of other secondary metabolites

Related pathways:
Pentose phosphate pathway; Amino sugar and nucleotide sugar metabolism
